GCA_025147325.1 (dienerlab/2026_strain_course): acetate and ATP formation from acetyl-CoA I
Organism: an organism or community that the file does not name
3 reactions and 3 genes.

1. acetyl-CoA:phosphate acetyltransferase, EC 2.3.1.8
   Phosphate + Acetyl-CoA <-> CoA + Acetylphosphate  (cytosol)
   Genes: CP102262_1_929

2. ATP:acetate phosphotransferase, EC 2.7.2.1
   ATP + Acetate <-> ADP + Acetylphosphate  (cytosol)
   Genes: CP102262_1_2229 or CP102262_1_930

3. ATP:propanoate phosphotransferase, EC 2.7.2.15, 2.7.2.1
   ATP + Propionate <-> ADP + Propionyl phosphate  (cytosol)
   Genes: CP102262_1_2229 or CP102262_1_930